Pathway: Biosynthesis of various plant secondary metabolites - Arcobacter sp. 15-2
KEGG pathway arco00999
Organism: Arcobacter sp. 15-2 (Prokaryotes > Bacteria > Campylobacterota > Arcobacter)
Genes are placed on KEGG's reference pathway by orthology. The organism may not use every step.
Only part of this genome's gene assignments is listed here.
Class: Metabolism > Biosynthesis of other secondary metabolites

[Reactions]
L-Methionine => S-Adenosyl-L-methionine. Orthophosphate + Diphosphate + S-Adenosyl-L-methionine <=> ATP + L-Methionine + H2O (R00177, EC 2.5.1.6). Catalysed by S-adenosylmethionine synthetase: metK (ALC152_13000).
